Organism: Bordetella hinzii OH87 BAL007II
Category: Metabolite Pathway / Metabolic
Propagated by homology from SMP0000975

Description:
The biosynthesis of a enterobacterial common antigen can begin with a di-trans,octa-cis-undecaprenyl phosphate interacts with a Uridine diphosphate-N-acetylglucosamine through undecaprenyl-phosphate α-N-acetylglucosaminyl transferase resulting in a N-acetyl-α-D-glucosaminyl-diphospho-ditrans,octacis-undecaprenol and a Uridine 5'-monophosphate. The N-acetyl-α-D-glucosaminyl-diphospho-ditrans,octacis-undecaprenol then reacts with an UDP-ManNAcA from the Amino sugar and nucleotide sugar metabolism pathway. This reaction is metabolized by a UDP-N-acetyl-D-mannosaminuronic acid transferase resulting in a uridine 5' diphosphate, a hydrogen ion and a Undecaprenyl N-acetyl-glucosaminyl-N-acetyl-mannosaminuronate-4-acetamido-4,6-dideoxy-D-galactose pyrophosphate. Glucose 1 phosphate can be metabolize by interacting with a hydrogen ion and a thymidine 5-triphosphate by either reacting with a dTDP-glucose pyrophosphorylase or a dTDP-glucose pyrophosphorylase 2 resulting in the release of a pyrophosphate and a dTDP-D-glucose. The latter compound is then dehydrated through an dTDP-glucose 4,6-dehydratase 2 resulting in water and dTDP-4-dehydro-6-deoxy-D-glucose. The latter compound interacts with L-glutamic acid through a dTDP-4-dehydro-6-deoxy-D-glucose transaminase resulting in the release of oxoglutaric acid and dTDP-thomosamine. The latter compound interacts with acetyl-coa through a dTDP-fucosamine acetyltransferase resulting in a Coenzyme A, a hydrogen Ion and a TDP-Fuc4NAc. Undecaprenyl N-acetyl-glucosaminyl-N-acetyl-mannosaminuronate-4-acetamido-4,6-dideoxy-D-galactose pyrophosphate then interacts with a TDP--Fuc4NAc through a 4-acetamido-4,6-dideoxy-D-galactose transferase resulting in a hydrogen ion, a dTDP and a Undecaprenyl N-acetyl-glucosaminyl-N-acetyl-mannosaminuronate-4-acetamido-4,6-dideoxy-D-galactose pyrophosphate. This compound is then transported through a protein wzxE into the periplasmic space so that it can be incorporated into the outer membrane.

Pathway: Secondary Metabolites: Enterobacterial Common Antigen Biosynthesis (SMP0447900)